Fatty Acid Degradation in an organism or community that the file does not name
Subsystem of microbacterium_CSC_031_model annotated_curated (pnnl-predictive-phenomics/concerto), a genome-scale metabolic model of an organism or community that the file does not name. It holds 4 reactions.
The model file names no subsystems; reactions are grouped by the subsystem or pathway that their identifiers have in BiGG, VMH, KEGG or MetaCyc, so a group may be only a fragment of its pathway.

1. Fatty acid  CoA ligase  tetradecanoate (R_FACOAL140)
   ATP + CoA + Tetradecanoate (n-C14:0) -> AMP + Diphosphate + Tetradecanoyl-CoA (n-C14:0CoA)  (C_c)

2. Fatty acid  CoA ligase  octadecanoate (R_FACOAL180_2), EC 6.2.1.3
   ATP + CoA + Octadecanoate (n-C18:0) <-> AMP + Diphosphate + Stearyl CoA n C180CoA  (C_c)

3. 3 hydroxyacyl CoA dehydratase  3 hydroxybutanoyl CoA (R_HBCE)
   (S)-3-Hydroxybutanoyl-CoA <-> (R)-3-Hydroxybutyryl-CoA  (C_c)

4. R_HBCH
   (S)-3-Hydroxybutanoyl-CoA [C_c] + 4 H+ [cytosol] -> Crotonyl-CoA [C_c] + H2O [cytosol]